Cardiolipin Biosynthesis CL(i-13:0/i-12:0/a-13:0/i-16:0) (SMP0056913, PW057834)

Organism: Homo sapiens
Category: Disease

Summary:
Cardiolipin (CL) is an important component of the inner mitochondrial membrane where it constitutes about 20% of the total lipid composition. It is essential for the optimal function of numerous enzymes that are involved in mitochondrial energy metabolism. (Wikipedia) Cardiolipin biosynthesis occurs mainly in the mitochondria, but there also exists an alternative synthesis route for CDP-diacylglycerol that takes place in the endoplasmic reticulum. This second route may supplement this pathway. All membrane-localized enzymes are coloured dark green in the image. First, dihydroxyacetone phosphate (or glycerone phosphate) from glycolysis is used by the cytosolic enzyme glycerol-3-phosphate dehydrogenase [NAD(+)] to synthesize sn-glycerol 3-phosphate. Second, the mitochondrial outer membrane enzyme glycerol-3-phosphate acyltransferase esterifies an acyl-group to the sn-1 position of sn-glycerol 3-phosphate to form 1-acyl-sn-glycerol 3-phosphate (lysophosphatidic acid or LPA). Third, the enzyme 1-acyl-sn-glycerol-3-phosphate acyltransferase converts LPA into phosphatidic acid (PA or 1,2-diacyl-sn-glycerol 3-phosphate) by esterifying an acyl-group to the sn-2 position of the glycerol backbone. PA is then transferred to the inner mitochondrial membrane to continue cardiolipin synthesis. Fourth, magnesium-dependent phosphatidate cytidylyltransferase catalyzes the conversion of PA into CDP-diacylglycerol. Fifth, CDP-diacylglycerol--glycerol-3-phosphate 3-phosphatidyltransferase synthesizes phosphatidylglycerophosphate (PGP). Sixth, phosphatidylglycerophosphatase and protein-tyrosine phosphatase dephosphorylates PGP to form phosphatidylglycerol (PG). Last, cardiolipin synthase catalyzes the synthesis of cardiolipin by transferring a phosphatidyl group from a second CDP-diacylglycerol to PG. It requires a divalent metal cation cofactor. Newly synthesized cardiolipins undergo remodeling, a process carried out by the enzyme tafazzin. A mutated tafazzin gene disrupts this post-synthetic remodeling and causes Barth syndrome (BTHS), an X-linked human disease (PMID: 16973164). BTHS patients seem to lack acyl specificity and consequently, many potential cardiolipin species can exist (PMID: 16226238).

Proteins:
Phosphatidate cytidylyltransferase 2 (CDS2, O95674); Cardiolipin synthase (CRLS1, Q9UJA2); CDP-diacylglycerol--glycerol-3-phosphate 3-phosphatidyltransferase, mitochondrial (PGS1, Q32NB8); Glycerol-3-phosphate acyltransferase 1, mitochondrial (GPAM, Q9HCL2); Glycerol-3-phosphate dehydrogenase [NAD(+)], cytoplasmic (GPD1, P21695); Phosphatidylglycerophosphatase and protein-tyrosine phosphatase 1 (PTPMT1, Q8WUK0); 1-acyl-sn-glycerol-3-phosphate acyltransferase epsilon (AGPAT5, Q9NUQ2)

Metabolites:
CDP-DG(a-13:0/i-16:0); CDP-DG(i-13:0/i-12:0); CL(i-13:0/i-12:0/a-13:0/i-16:0); Coenzyme A; Cytidine monophosphate; Cytidine triphosphate; Dihydroxyacetone phosphate; Glycerol 3-phosphate; Hydrogen Ion; Isododecanoyl-CoA; Isotridecanoyl-CoA; LPA(i-13:0/0:0); NAD; NADH; PA(i-13:0/i-12:0); PG(i-13:0/i-12:0); PGP(i-13:0/i-12:0); Phosphate; Pyrophosphate; Water

Steps:
1. NADH + Dihydroxyacetone phosphate + Hydrogen Ion => NAD + Glycerol 3-phosphate; enzyme: Glycerol-3-phosphate dehydrogenase [NAD(+)], cytoplasmic (GPD1)
2. Isotridecanoyl-CoA + Glycerol 3-phosphate => Coenzyme A + LPA(i-13:0/0:0); enzyme: Glycerol-3-phosphate acyltransferase 1, mitochondrial (GPAM)
3. LPA(i-13:0/0:0) + Isododecanoyl-CoA => Coenzyme A + PA(i-13:0/i-12:0); enzyme: 1-acyl-sn-glycerol-3-phosphate acyltransferase epsilon (AGPAT5)
4. Cytidine triphosphate + PA(i-13:0/i-12:0) => CDP-DG(i-13:0/i-12:0) + Pyrophosphate; enzyme: Phosphatidate cytidylyltransferase 2 (CDS2); EC 2.7.7.41
5. CDP-DG(i-13:0/i-12:0) + Glycerol 3-phosphate => Cytidine monophosphate + PGP(i-13:0/i-12:0); enzyme: CDP-diacylglycerol--glycerol-3-phosphate 3-phosphatidyltransferase, mitochondrial (PGS1); EC 2.7.8.5
6. Water + PGP(i-13:0/i-12:0) => PG(i-13:0/i-12:0) + Phosphate; enzyme: Phosphatidylglycerophosphatase and protein-tyrosine phosphatase 1 (PTPMT1)
7. CDP-DG(a-13:0/i-16:0) + PG(i-13:0/i-12:0) => Cytidine monophosphate + CL(i-13:0/i-12:0/a-13:0/i-16:0); enzyme: Cardiolipin synthase (CRLS1)

Linked pathways:
Glycolysis via Dihydroxyacetone phosphate

References:
PMID 16678169, PMID 21173190, PMID 22409430, PMID 18238778, PMID 16460752, PMID 24549054, PMID 7772607, PMID 14702039, PMID 17974005